One subsystem of iJDZ836 (ModelSEED/ModelSEEDDatabase), a genome-scale metabolic model of Neurospora crassa OR74A: 3 reactions and 1 gene.

1. 2-KETO-ADIPATE-DEHYDROG-RXN
   2-oxoadipate + NAD+ + CoA => CO2 + NADH + glutaryl-CoA  (cytosol)

2. 1.5.1.8-RXN
   L-lysine + 2-oxoglutarate + NADPH + 5 H+ => saccharopine + NADP+ + H2O  (cytosol)
   Genes: NCU03748

3. 1.5.1.9-RXN
   saccharopine + NAD+ + H2O => L-glutamate + 2-aminoadipate-6-semialdehyde + NADH + 6 H+  (cytosol)

Subsystem: L-lysine degradation XI (mammalian)